A KEGG organism pathway
Organism: Enterobacter sp. DSM 30060 (Prokaryotes > Bacteria > Enterobacteria > Enterobacter)
Derived from the reference map by orthology, which does not show that the pathway is active here.

Genes
* HWQ15_10965: beta-N-acetylhexosaminidase [K12373; EC 3.2.1.52]
* HWQ15_01575: N(4)-(beta-N-acetylglucosaminyl)-L-asparaginase [K01444; EC 3.5.1.26]

The pathway described above: Lysosome - Enterobacter sp. DSM 30060
KEGG pathway ens04142
Class: Cellular Processes > Transport and catabolism
